A KEGG organism pathway
Organism: Streptomyces sp. CMC78 (Prokaryotes > Bacteria > Actinomycetota > Streptomyces)
The steps and any description are KEGG's general ones. This genome's genes are matched to them by orthology.
Only part of this genome's gene assignments is listed here.

Reactions:
  Acetyl-CoA <=> Acetoacetyl-CoA. 2 Acetyl-CoA <=> CoA + Acetoacetyl-CoA (R00238, EC 2.3.1.9). Catalysed by acetyl-CoA C-acetyltransferase: SCMC78_06990, SCMC78_11530.
  (S)-3-Hydroxy-3-methylglutaryl-CoA => Acetoacetate + Acetyl-CoA. (S)-3-Hydroxy-3-methylglutaryl-CoA <=> Acetyl-CoA + Acetoacetate (R01360, EC 4.1.3.4). Catalysed by hydroxymethylglutaryl-CoA lyase: SCMC78_49150.
  4-Aminobutanoate <=> Succinate semialdehyde. 4-Aminobutanoate + 2-Oxoglutarate <=> Succinate semialdehyde + L-Glutamate (R01648, EC 2.6.1.19). Catalysed by 4-aminobutyrate aminotransferase / (S)-3-amino-2-methylpropionate transaminase / 5-aminovalerate transaminase: gabT (SCMC78_16220).
  Pyruvate => (S)-2-Acetolactate. (S)-2-Acetolactate + CO2 <=> 2 Pyruvate (R00226, EC 2.2.1.6). Catalysed by acetolactate synthase I/II/III large subunit: SCMC78_17920; acetolactate synthase I/III small subunit: ilvN (SCMC78_17910).
  Crotonoyl-CoA <=> (S)-3-Hydroxybutanoyl-CoA. (S)-3-Hydroxybutanoyl-CoA <=> Crotonoyl-CoA + H2O (R03026, EC 4.2.1.17). Catalysed by enoyl-CoA hydratase: SCMC78_18830.
  Crotonoyl-CoA => Butanoyl-CoA. Butanoyl-CoA + NADP+ <=> Crotonoyl-CoA + NADPH + H+ (R09738, EC 1.3.1.86). Catalysed by crotonyl-CoA reductase: ccrA (SCMC78_08890).

This pathway is Butanoate metabolism - Streptomyces sp. CMC78.
KEGG pathway stcm00650
Class: Metabolism > Carbohydrate metabolism
